A KEGG organism pathway
Organism: Lactiplantibacillus plantarum B21 (Prokaryotes > Bacteria > Bacilli > Lactiplantibacillus)
The steps and any description are KEGG's general ones. This genome's genes are matched to them by orthology.

[Reaction sequence 1 (genes listed for only part of it)]
1. L-Glutamate => 4-Aminobutanoate. L-Glutamate <=> 4-Aminobutanoate + CO2 (R00261, EC 4.1.1.15). Catalysed by glutamate decarboxylase: SH83_14150.
2. 4-Aminobutanoate <=> Succinate semialdehyde. Reaction R01648 or R10178. No gene is listed for this step.
3. Succinate semialdehyde => Succinate. Succinate semialdehyde + NAD+ + H2O <=> Succinate + NADH + H+ (R00713, EC 1.2.1.16). Catalysed by succinate-semialdehyde dehydrogenase / glutarate-semialdehyde dehydrogenase: SH83_12925. Alternatively: Succinate semialdehyde + NADP+ + H2O <=> Succinate + NADPH + H+ (R00714, EC 1.2.1.16, 1.2.1.79). Catalysed by succinate-semialdehyde dehydrogenase / glutarate-semialdehyde dehydrogenase: SH83_12925.

[Further reactions]
  L-Glutamate <=> Ammonia + 2-Oxoglutarate. L-Glutamate + NADP+ + H2O <=> 2-Oxoglutarate + Ammonia + NADPH + H+ (R00248, EC 1.4.1.4). Catalysed by glutamate dehydrogenase (NADP+): SH83_04865.
  L-Glutamate => L-Glutamine. ATP + L-Glutamate + Ammonia <=> ADP + Orthophosphate + L-Glutamine (R00253, EC 6.3.1.2). Catalysed by glutamine synthetase: SH83_06570.
  L-Glutamine => Ammonia + L-Glutamate. L-Glutamine + H2O <=> L-Glutamate + Ammonia (R00256, EC 3.5.1.2, 6.3.5.5). Catalysed by carbamoyl-phosphate synthase large subunit: SH83_02205, SH83_07415, SH83_11370; carbamoyl-phosphate synthase small subunit: SH83_02210, SH83_07410, SH83_11375; phosphoribosylformylglycinamidine synthase subunit PurQ / glutaminase: SH83_11465.
  L-Glutamine => Carbamoyl phosphate. 2 ATP + L-Glutamine + HCO3- + H2O <=> 2 ADP + Orthophosphate + L-Glutamate + Carbamoyl phosphate (R00575, EC 6.3.5.5). Catalysed by carbamoyl-phosphate synthase large subunit: SH83_02205, SH83_07415, SH83_11370; carbamoyl-phosphate synthase small subunit: SH83_02210, SH83_07410, SH83_11375.
  2-Oxoglutaramate => 2-Oxoglutarate. 2-Oxoglutaramate + H2O <=> 2-Oxoglutarate + Ammonia (R00269, EC 3.5.1.3). Catalysed by omega-amidase: SH83_01900.
  L-Glutamine => D-Glucosamine 6-phosphate. L-Glutamine + D-Fructose 6-phosphate <=> L-Glutamate + D-Glucosamine 6-phosphate (R00768, EC 2.6.1.16). Catalysed by glutamine---fructose-6-phosphate transaminase (isomerizing): SH83_03325.
  L-Glutamine => 5-Phosphoribosylamine. 5-Phosphoribosylamine + Diphosphate + L-Glutamate <=> L-Glutamine + 5-Phospho-alpha-D-ribose 1-diphosphate + H2O (R01072, EC 2.4.2.14). Catalysed by amidophosphoribosyltransferase: SH83_11455.
  2-Oxosuccinamate => Oxaloacetate. 2-Oxosuccinamate + H2O <=> Oxaloacetate + Ammonia (R00348, EC 3.5.1.3). Catalysed by omega-amidase: SH83_01900.
  L-Aspartate => L-Asparagine. ATP + L-Aspartate + Ammonia <=> AMP + Diphosphate + L-Asparagine (R00483, EC 6.3.1.1). Catalysed by aspartate--ammonia ligase: SH83_03975.
  L-Asparagine => L-Aspartate. L-Asparagine + H2O <=> L-Aspartate + Ammonia (R00485, EC 3.5.1.1). Catalysed by L-asparaginase: SH83_11520.
  L-Aspartate => Fumarate. L-Aspartate <=> Fumarate + Ammonia (R00490, EC 4.3.1.1). Catalysed by aspartate ammonia-lyase: aspA (SH83_11935).
  L-Aspartate <=> D-Aspartate (R00491, EC 5.1.1.13). Catalysed by aspartate racemase: SH83_06335.
  L-Aspartate <=> L-Asparagine. ATP + L-Aspartate + L-Glutamine + H2O <=> AMP + Diphosphate + L-Asparagine + L-Glutamate (R00578, EC 6.3.5.4). Catalysed by asparagine synthase (glutamine-hydrolysing): SH83_04070, SH83_12895.
  L-Aspartate => N6-(1,2-Dicarboxyethyl)-AMP. GTP + IMP + L-Aspartate <=> GDP + Orthophosphate + N6-(1,2-Dicarboxyethyl)-AMP (R01135, EC 6.3.4.4). Catalysed by adenylosuccinate synthase: SH83_13645.
  N6-(1,2-Dicarboxyethyl)-AMP => Fumarate. N6-(1,2-Dicarboxyethyl)-AMP <=> Fumarate + AMP (R01083, EC 4.3.2.2). Catalysed by adenylosuccinate lyase: SH83_13640.
  L-Aspartate => N-Carbamoyl-L-aspartate. Carbamoyl phosphate + L-Aspartate <=> Orthophosphate + N-Carbamoyl-L-aspartate (R01397, EC 2.1.3.2). Catalysed by aspartate carbamoyltransferase catalytic subunit: SH83_11385.
  L-Aspartate => N-(L-Arginino)succinate. ATP + L-Citrulline + L-Aspartate <=> AMP + Diphosphate + N-(L-Arginino)succinate (R01954, EC 6.3.4.5). Catalysed by argininosuccinate synthase: SH83_03120.
  N-(L-Arginino)succinate => Fumarate. N-(L-Arginino)succinate <=> Fumarate + L-Arginine (R01086, EC 4.3.2.1). Catalysed by argininosuccinate lyase: SH83_03125.

The pathway described above: Alanine, aspartate and glutamate metabolism - Lactiplantibacillus plantarum B21
KEGG pathway lpb00250
Class: Metabolism > Amino acid metabolism
